Pathway: Biosynthesis of cofactors - Bifidobacterium longum subsp. infantis 157F
KEGG pathway blf01240
Organism: Bifidobacterium longum subsp. infantis 157F (Prokaryotes > Bacteria > Actinomycetota > Bifidobacterium)
Genes are placed on KEGG's reference pathway by orthology. The organism may not use every step.
Class: Pathway map

[De novo pyrimidine biosynthesis, glutamine (+ PRPP) => UMP (module M00051, complete in this genome)]
1) L-Glutamine => Carbamoyl phosphate. 2 ATP + L-Glutamine + HCO3- + H2O <=> 2 ADP + Orthophosphate + L-Glutamate + Carbamoyl phosphate (R00575, EC 6.3.5.5). Catalysed by carbamoyl-phosphate synthase large subunit: BLIF_1423; carbamoyl-phosphate synthase small subunit: BLIF_1424.
2) Carbamoyl phosphate => N-Carbamoyl-L-aspartate. Carbamoyl phosphate + L-Aspartate <=> Orthophosphate + N-Carbamoyl-L-aspartate (R01397, EC 2.1.3.2). Catalysed by aspartate carbamoyltransferase catalytic subunit: BLIF_0939; aspartate carbamoyltransferase regulatory subunit: BLIF_0940.
3) N-Carbamoyl-L-aspartate => (S)-Dihydroorotate. (S)-Dihydroorotate + H2O <=> N-Carbamoyl-L-aspartate (R01993, EC 3.5.2.3). Catalysed by dihydroorotase: BLIF_0941.
4) (S)-Dihydroorotate => Orotate. (S)-Dihydroorotate + Quinone <=> Orotate + Hydroquinone (R01868, EC 1.3.5.2). Catalysed by dihydroorotate dehydrogenase: BLIF_0413. Alternatively: (S)-Dihydroorotate + NAD+ <=> Orotate + H+ + NADH (R01869, EC 1.3.1.14). Catalysed by dihydroorotate dehydrogenase electron transfer subunit: BLIF_0943; dihydroorotate dehydrogenase (NAD+) catalytic subunit: BLIF_0944.
5) Orotate + 5-Phospho-alpha-D-ribose 1-diphosphate => Orotidine 5'-phosphate. Orotidine 5'-phosphate + Diphosphate <=> Orotate + 5-Phospho-alpha-D-ribose 1-diphosphate (R01870, EC 2.4.2.10). Catalysed by orotate phosphoribosyltransferase: BLIF_0945.
6) Orotidine 5'-phosphate => UMP. Orotidine 5'-phosphate <=> UMP + CO2 (R00965, EC 4.1.1.23). Catalysed by orotidine-5'-phosphate decarboxylase: BLIF_0942, BLIF_1422.

[NAD biosynthesis, aspartate => quinolinate => NAD (module M00115, complete in this genome)]
1) L-Aspartate => Iminoaspartate. L-Aspartate + Oxygen <=> Iminoaspartate + Hydrogen peroxide (R00481, EC 1.4.3.16). Catalysed by L-aspartate oxidase: BLIF_1265.
2) Iminoaspartate => Quinolinate. Quinolinate + 2 H2O + Orthophosphate <=> Iminoaspartate + Glycerone phosphate (R04292, EC 2.5.1.72). Catalysed by quinolinate synthase: BLIF_1266.
3) Quinolinate => Nicotinate D-ribonucleotide. Nicotinate D-ribonucleotide + Diphosphate + CO2 <=> Quinolinate + 5-Phospho-alpha-D-ribose 1-diphosphate (R03348, EC 2.4.2.19). Catalysed by nicotinate-nucleotide pyrophosphorylase (carboxylating): BLIF_1264.
4) Nicotinate D-ribonucleotide => Deamino-NAD+. ATP + Nicotinate D-ribonucleotide <=> Diphosphate + Deamino-NAD+ (R03005, EC 2.7.7.18). Catalysed by nicotinate-nucleotide adenylyltransferase: BLIF_0606.
5) Deamino-NAD+ => NAD+. ATP + Deamino-NAD+ + L-Glutamine + H2O <=> AMP + Diphosphate + NAD+ + L-Glutamate (R00257, EC 6.3.5.1). Catalysed by NAD+ synthase (glutamine-hydrolysing): BLIF_0694.

[C1-unit interconversion, prokaryotes (module M00140, complete in this genome)]
1) Tetrahydrofolate => 5,10-Methylenetetrahydrofolate. 5,10-Methylenetetrahydrofolate + Glycine + H2O <=> Tetrahydrofolate + L-Serine (R00945, EC 2.1.2.1). Catalysed by glycine hydroxymethyltransferase: BLIF_0603.
2) 5,10-Methylenetetrahydrofolate <=> 5,10-Methenyltetrahydrofolate. 5,10-Methylenetetrahydrofolate + NADP+ <=> 5,10-Methenyltetrahydrofolate + NADPH (R01220, EC 1.5.1.5). Catalysed by methylenetetrahydrofolate dehydrogenase (NADP+) / methenyltetrahydrofolate cyclohydrolase: BLIF_0643.
3) 5,10-Methenyltetrahydrofolate <=> 10-Formyltetrahydrofolate. 5,10-Methenyltetrahydrofolate + H2O <=> 10-Formyltetrahydrofolate + H+ (R01655, EC 3.5.4.9). Catalysed by methylenetetrahydrofolate dehydrogenase (NADP+) / methenyltetrahydrofolate cyclohydrolase: BLIF_0643.
4) 10-Formyltetrahydrofolate => Tetrahydrofolate. Tetrahydrofolate + Formate + ATP <=> ADP + Orthophosphate + 10-Formyltetrahydrofolate (R00943, EC 6.3.4.3). Catalysed by formate--tetrahydrofolate ligase: BLIF_0146.

[Adenine ribonucleotide biosynthesis, IMP => ADP,ATP (module M00049, partly present)]
1) IMP => N6-(1,2-Dicarboxyethyl)-AMP. GTP + IMP + L-Aspartate <=> GDP + Orthophosphate + N6-(1,2-Dicarboxyethyl)-AMP (R01135, EC 6.3.4.4). Catalysed by adenylosuccinate synthase: BLIF_0081.
2) N6-(1,2-Dicarboxyethyl)-AMP => AMP. N6-(1,2-Dicarboxyethyl)-AMP <=> Fumarate + AMP (R01083, EC 4.3.2.2). Catalysed by adenylosuccinate lyase: BLIF_1507.
3) AMP => ADP. ATP + AMP <=> 2 ADP (R00127, EC 2.7.4.3). Catalysed by adenylate kinase: BLIF_1729.
4) ADP => ATP. Reaction R00331. No gene is listed for this step.

[Pyrimidine ribonucleotide biosynthesis, UMP => UDP/UTP,CDP/CTP (module M00052, partly present)]
1) UMP <=> UDP. ATP + UMP <=> ADP + UDP (R00158, EC 2.7.4.22). Catalysed by uridylate kinase: BLIF_1121.
2) UDP <=> UTP. Reaction R00156. No gene is listed for this step.
3) UTP => CTP. ATP + UTP + Ammonia <=> ADP + Orthophosphate + CTP (R00571, EC 6.3.4.2). Catalysed by CTP synthase: BLIF_0781. Alternatively: ATP + UTP + L-Glutamine + H2O <=> ADP + Orthophosphate + CTP + L-Glutamate (R00573, EC 6.3.4.2). Catalysed by CTP synthase: BLIF_0781.
4) CTP <=> CDP. Reaction R00570. No gene is listed for this step.

[Coenzyme A biosynthesis, pantothenate => CoA (module M00120, partly present)]
1) Pantothenate => D-4'-Phosphopantothenate. ATP + Pantothenate <=> ADP + D-4'-Phosphopantothenate (R03018, EC 2.7.1.33). Catalysed by type III pantothenate kinase: BLIF_0466.
2) D-4'-Phosphopantothenate => (R)-4'-Phosphopantothenoyl-L-cysteine. Reaction R04230 or R04231. No gene is listed for this step.
3) (R)-4'-Phosphopantothenoyl-L-cysteine => Pantetheine 4'-phosphate. Reaction R03269. No gene is listed for this step.
4) Pantetheine 4'-phosphate => Dephospho-CoA. ATP + Pantetheine 4'-phosphate <=> Diphosphate + Dephospho-CoA (R03035, EC 2.7.7.3). Catalysed by pantetheine-phosphate adenylyltransferase: BLIF_0313.
5) Dephospho-CoA => CoA. ATP + Dephospho-CoA <=> ADP + CoA (R00130, EC 2.7.1.24). Catalysed by dephospho-CoA kinase: BLIF_0645.

[Further reactions]
Isochorismate => 2-Succinyl-5-enolpyruvyl-6-hydroxy-3-cyclohexene-1-carboxylate. Isochorismate + 2-Oxoglutarate <=> 2-Succinyl-5-enolpyruvyl-6-hydroxy-3-cyclohexene-1-carboxylate + CO2 (R08165, EC 2.2.1.9). Catalysed by 2-succinyl-5-enolpyruvyl-6-hydroxy-3-cyclohexene-1-carboxylate synthase: BLIF_0378.
L-Glutamate => L-Glutamyl-tRNA(Glu). tRNA(Glu) + L-Glutamate + ATP <=> L-Glutamyl-tRNA(Glu) + Diphosphate + AMP (R05578, EC 6.1.1.17). Catalysed by glutamyl-tRNA synthetase: BLIF_0155.
3-Ketoglutaryl-[acp] methyl ester => 3-Hydroxyglutaryl-[acp] methyl ester. 3-Ketoglutaryl-[acp] methyl ester + NADPH + H+ <=> 3-Hydroxyglutaryl-[acp] methyl ester + NADP+ (R10116, EC 1.1.1.100). Catalysed by 3-oxoacyl-[acyl-carrier protein] reductase: BLIF_0117.
3-Ketopimeloyl-[acp] methyl ester => 3-Hydroxypimeloyl-[acp] methyl ester. 3-Ketopimeloyl-[acp] methyl ester + NADPH + H+ <=> 3-Hydroxypimeloyl-[acp] methyl ester + NADP+ (R10120, EC 1.1.1.100). Catalysed by 3-oxoacyl-[acyl-carrier protein] reductase: BLIF_0117.
Riboflavin => FMN. ATP + Riboflavin <=> ADP + FMN (R00549, EC 2.7.1.26). Catalysed by riboflavin kinase / FMN adenylyltransferase: BLIF_1711.
FMN => FAD. ATP + FMN <=> Diphosphate + FAD (R00161, EC 2.7.7.2). Catalysed by riboflavin kinase / FMN adenylyltransferase: BLIF_1711.
1-Deoxy-D-xylulose 5-phosphate + Iminoglycine + Thiocarboxy-[sulfur-carrier protein] => 2-[(2R,5Z)-2-Carboxy-4-methylthiazol-5(2H)-ylidene]ethyl phosphate. 1-Deoxy-D-xylulose 5-phosphate + Iminoglycine + Thiocarboxy-[sulfur-carrier protein] <=> 2-[(2R,5Z)-2-Carboxy-4-methylthiazol-5(2H)-ylidene]ethyl phosphate + Sulfur-carrier protein + 2 H2O (R10247, EC 2.8.1.10). Catalysed by thiazole synthase: BLIF_0581.
Aminoimidazole ribotide => 4-Amino-2-methyl-5-(phosphooxymethyl)pyrimidine. Aminoimidazole ribotide + S-Adenosyl-L-methionine <=> 4-Amino-2-methyl-5-(phosphooxymethyl)pyrimidine + 5'-Deoxyadenosine + L-Methionine + Formate + CO (R03472, EC 4.1.99.17). Catalysed by phosphomethylpyrimidine synthase: BLIF_1377.
4-Amino-2-methyl-5-(phosphooxymethyl)pyrimidine => 4-Amino-5-hydroxymethyl-2-methylpyrimidine diphosphate. ATP + 4-Amino-2-methyl-5-(phosphooxymethyl)pyrimidine <=> ADP + 4-Amino-5-hydroxymethyl-2-methylpyrimidine diphosphate (R04509, EC 2.7.4.7). Catalysed by hydroxymethylpyrimidine/phosphomethylpyrimidine kinase: BLIF_1379.
1,4-Dihydroxy-2-naphthoate + all-trans-Polyprenyl diphosphate => Demethylmenaquinol. all-trans-Polyprenyl diphosphate + 1,4-Dihydroxy-2-naphthoate <=> Demethylmenaquinol + Diphosphate + CO2 (R10757, EC 2.5.1.74). Catalysed by 1,4-dihydroxy-2-naphthoate polyprenyltransferase: BLIF_1678.
7,8-Dihydroneopterin => 6-(Hydroxymethyl)-7,8-dihydropterin. 7,8-Dihydroneopterin <=> Glycolaldehyde + 6-(Hydroxymethyl)-7,8-dihydropterin (R03504, EC 4.1.2.25). Catalysed by dihydroneopterin aldolase / 2-amino-4-hydroxy-6-hydroxymethyldihydropteridine diphosphokinase: BLIF_1645.
6-(Hydroxymethyl)-7,8-dihydropterin => Dihydropteroate. 6-(Hydroxymethyl)-7,8-dihydropterin + 4-Aminobenzoate <=> Dihydropteroate + H2O (R03066, EC 2.5.1.15). Catalysed by dihydropteroate synthase: BLIF_1646.
6-Hydroxymethyl-7,8-dihydropterin diphosphate => Dihydropteroate. 6-Hydroxymethyl-7,8-dihydropterin diphosphate + 4-Aminobenzoate <=> Diphosphate + Dihydropteroate (R03067, EC 2.5.1.15). Catalysed by dihydropteroate synthase: BLIF_1646.
Dihydropteroate => Dihydrofolate. ATP + Dihydropteroate + L-Glutamate <=> ADP + Orthophosphate + Dihydrofolate (R02237, EC 6.3.2.12, 6.3.2.17). Catalysed by dihydrofolate synthase / folylpolyglutamate synthase: BLIF_1290.
Dihydrofolate <=> Tetrahydrofolate. Tetrahydrofolate + NAD+ <=> Dihydrofolate + NADH + H+ (R00936, EC 1.5.1.3). Catalysed by dihydrofolate reductase: BLIF_1665.
Dihydrofolate <=> Tetrahydrofolate. Tetrahydrofolate + NADP+ <=> Dihydrofolate + NADPH + H+ (R00939, EC 1.5.1.3). Catalysed by dihydrofolate reductase: BLIF_1665.
D-Glucose 1-phosphate => UDP-glucose. UTP + D-Glucose 1-phosphate <=> Diphosphate + UDP-glucose (R00289, EC 2.7.7.9). Catalysed by UTP--glucose-1-phosphate uridylyltransferase: BLIF_1010.
2-Oxo-3-hydroxy-4-phosphobutanoate <=> O-Phospho-4-hydroxy-L-threonine. O-Phospho-4-hydroxy-L-threonine + 2-Oxoglutarate <=> 2-Oxo-3-hydroxy-4-phosphobutanoate + L-Glutamate (R05085, EC 2.6.1.52). Catalysed by phosphoserine aminotransferase: BLIF_1673.
Thiamine => Thiamin diphosphate. ATP + Thiamine <=> AMP + Thiamin diphosphate (R00619, EC 2.7.6.2). Catalysed by thiamine pyrophosphokinase: BLIF_1278.
L-Valine <=> 3-Methyl-2-oxobutanoic acid. L-Valine + 2-Oxoglutarate <=> 3-Methyl-2-oxobutanoic acid + L-Glutamate (R01214, EC 2.6.1.42). Catalysed by branched-chain amino acid aminotransferase: BLIF_0803.
3-Aminopropanal => beta-Alanine. 3-Aminopropanal + NAD+ + H2O <=> beta-Alanine + NADH + H+ (R00904, EC 1.2.1.3). Catalysed by aldehyde dehydrogenase (NAD+): BLIF_0505.
L-Glutamate => gamma-L-Glutamyl-L-cysteine. ATP + L-Glutamate + L-Cysteine <=> ADP + Orthophosphate + gamma-L-Glutamyl-L-cysteine (R00894, EC 6.3.2.2). Catalysed by glutamate---cysteine ligase: BLIF_1563.
D-Ribose 5-phosphate + D-Glyceraldehyde 3-phosphate + L-Glutamine => Pyridoxal phosphate. D-Ribose 5-phosphate + D-Glyceraldehyde 3-phosphate + L-Glutamine <=> Pyridoxal phosphate + L-Glutamate + 3 H2O + Orthophosphate (R10089, EC 4.3.3.6). Catalysed by pyridoxal 5'-phosphate synthase pdxS subunit: BLIF_0484; pyridoxal 5'-phosphate synthase pdxT subunit: BLIF_0485.
Chorismate => 4-Amino-4-deoxychorismate. Chorismate + L-Glutamine <=> 4-Amino-4-deoxychorismate + L-Glutamate (R01716, EC 2.6.1.85). Catalysed by para-aminobenzoate synthetase component II: BLIF_0045.
GTP => 7,8-Dihydroneopterin 3'-triphosphate. GTP + H2O <=> 7,8-Dihydroneopterin 3'-triphosphate + Formate (R00424, EC 3.5.4.16). Catalysed by GTP cyclohydrolase IA: BLIF_1647.
NAD+ => NADP+. ATP + NAD+ <=> ADP + NADP+ (R00104, EC 2.7.1.23). Catalysed by NAD+ kinase: BLIF_0594.
Dihydrofolate <=> Folate. Dihydrofolate + NAD+ <=> Folate + NADH + H+ (R02235, EC 1.5.1.3). Catalysed by dihydrofolate reductase: BLIF_1665.
Folate => Tetrahydrofolate. Tetrahydrofolate + 2 NAD+ <=> Folate + 2 NADH + 2 H+ (R00937, EC 1.5.1.3). Catalysed by dihydrofolate reductase: BLIF_1665.
Tetrahydrofolate <=> THF-L-glutamate. ATP + Tetrahydrofolate + L-Glutamate <=> ADP + Orthophosphate + THF-L-glutamate (R00942, EC 6.3.2.17). Catalysed by dihydrofolate synthase / folylpolyglutamate synthase: BLIF_1290.
Folate => Tetrahydrofolate. Tetrahydrofolate + 2 NADP+ <=> Folate + 2 NADPH + 2 H+ (R00940, EC 1.5.1.3). Catalysed by dihydrofolate reductase: BLIF_1665.
Dihydrofolate <=> Folate. Dihydrofolate + NADP+ <=> Folate + NADPH + H+ (R02236, EC 1.5.1.3). Catalysed by dihydrofolate reductase: BLIF_1665.
4-Amino-5-hydroxymethyl-2-methylpyrimidine => 4-Amino-2-methyl-5-(phosphooxymethyl)pyrimidine. ATP + 4-Amino-5-hydroxymethyl-2-methylpyrimidine <=> ADP + 4-Amino-2-methyl-5-(phosphooxymethyl)pyrimidine (R03471, EC 2.7.1.49). Catalysed by hydroxymethylpyrimidine/phosphomethylpyrimidine kinase: BLIF_1379.
5-(2-Hydroxyethyl)-4-methylthiazole => 4-Methyl-5-(2-phosphooxyethyl)thiazole. ATP + 5-(2-Hydroxyethyl)-4-methylthiazole <=> ADP + 4-Methyl-5-(2-phosphooxyethyl)thiazole (R04448, EC 2.7.1.50). Catalysed by hydroxyethylthiazole kinase: BLIF_1376.
Enzyme N6-(dihydrolipoyl)lysine <=> Enzyme N6-(lipoyl)lysine. Enzyme N6-(dihydrolipoyl)lysine + NAD+ <=> Enzyme N6-(lipoyl)lysine + NADH + H+ (R07618, EC 1.8.1.4). Catalysed by dihydrolipoyl dehydrogenase: BLIF_0561.
Pyridoxal <=> Pyridoxal phosphate. ATP + Pyridoxal <=> ADP + Pyridoxal phosphate (R00174, EC 2.7.1.35). Catalysed by pyridoxine kinase: BLIF_0714.
L-Methionine => S-Adenosyl-L-methionine. Orthophosphate + Diphosphate + S-Adenosyl-L-methionine <=> ATP + L-Methionine + H2O (R00177, EC 2.5.1.6). Catalysed by S-adenosylmethionine synthetase: BLIF_1522.
Nicotinamide => Nicotinate. Nicotinamide + H2O <=> Nicotinate + Ammonia (R01268, EC 3.5.1.19). Catalysed by nicotinamidase/pyrazinamidase: BLIF_0756.
Nicotinate => Nicotinate D-ribonucleotide. Nicotinate D-ribonucleotide + Diphosphate + ADP + Orthophosphate <=> Nicotinate + 5-Phospho-alpha-D-ribose 1-diphosphate + ATP + H2O + H+ (R01724, EC 6.3.4.21). Catalysed by nicotinate phosphoribosyltransferase: BLIF_0319.
Pyridoxine <=> Pyridoxine phosphate. ATP + Pyridoxine <=> ADP + Pyridoxine phosphate (R01909, EC 2.7.1.35). Catalysed by pyridoxine kinase: BLIF_0714.
L-Cysteine => [Enzyme]-S-sulfanylcysteine. [Enzyme]-cysteine + L-Cysteine <=> [Enzyme]-S-sulfanylcysteine + L-Alanine (R07460, EC 2.8.1.7). Catalysed by cysteine desulfurase: BLIF_1263.
Octanoic acid => [Lipoyl-carrier protein E2]-N6-octanoyl-L-lysine. ATP + Octanoic acid + Lipoyl-carrier protein E2 <=> [Lipoyl-carrier protein E2]-N6-octanoyl-L-lysine + AMP + Diphosphate (R12429, EC 6.3.1.20). Catalysed by lipoate---protein ligase: BLIF_0409.
7,8-Dihydrobiopterin => Tetrahydrobiopterin. Tetrahydrobiopterin + NADP+ <=> 7,8-Dihydrobiopterin + NADPH + H+ (R11765, EC 1.5.1.3). Catalysed by dihydrofolate reductase: BLIF_1665.
THF-polyglutamate <=> THF-polyglutamate. ATP + THF-polyglutamate(n) + L-Glutamate <=> ADP + Orthophosphate + THF-polyglutamate(n+1) (R04241, EC 6.3.2.17). Catalysed by dihydrofolate synthase / folylpolyglutamate synthase: BLIF_1290.

[Modules complete in this genome]
De novo pyrimidine biosynthesis, glutamine (+ PRPP) => UMP (M00051)
C1-unit interconversion, prokaryotes (M00140)
NAD biosynthesis, aspartate => quinolinate => NAD (M00115)
Pyridoxal phosphate biosynthesis, R5P + glyceraldehyde-3P + glutamine => pyridoxal-P (M00916)
